Glutathione metabolism in Ruminococcaceae nov ERR1022445
Subsystem of AGORA2 Ruminococcaceae nov ERR1022445, a genome-scale metabolic model of Ruminococcaceae nov ERR1022445, version 2.01. It holds 4 reactions and 4 genes.

reaction | equation | compartment | EC | gene rule | PMID
(5-Glutamyl)-peptide:amino-acid 5-glutamyltransferase | L-3-Cyanoalanine + L-glutamate + H+ <=> gamma-Glutamyl-beta-cyanoalanine + H2O | cytosol | 2.3.2.2 | ERR1022445.contigs.RAST.CDS.307 | -
(5-Glutamyl)-peptide:amino-acid 5-glutamyltransferase | L-3-Cyanoalanine + L-glutamate + 2 H+ => gamma-Glutamyl-3-aminopropiononitrile + CO2 + H2O | cytosol | 2.3.2.2 | ERR1022445.contigs.RAST.CDS.307 | -
Alanyl Aminopeptidase (Cys-Gly) | L-cysteinylglycine + H2O => L-cysteine + Glycine | cytosol | 3.4.11.1, 3.4.11.2, 3.4.11.23, 3.4.13.-, 3.4.13.18 | ERR1022445.contigs.RAST.CDS.1282 or ERR1022445.contigs.RAST.CDS.2650 or ERR1022445.contigs.RAST.CDS.627 | -
Gamma-glutamyltransferase | L-cysteinylglycine + L-glutamate => Reduced glutathione + H2O | cytosol | 2.3.2.2 | ERR1022445.contigs.RAST.CDS.307 | -